# Carbon metabolism - Agromyces archimandritae
KEGG pathway aarc01200
Organism: Agromyces archimandritae (Prokaryotes > Bacteria > Actinomycetota > Agromyces)
Genes are placed on KEGG's reference pathway by orthology. The organism may not use every step.
Class: Pathway map

Pentose phosphate pathway (Pentose phosphate cycle) (module M00004, complete in this genome):
(1) beta-D-Glucose 6-phosphate => D-Glucono-1,5-lactone 6-phosphate. beta-D-Glucose 6-phosphate + NADP+ <=> D-Glucono-1,5-lactone 6-phosphate + NADPH + H+ (R02736, EC 1.1.1.363, 1.1.1.49). Catalysed by glucose-6-phosphate 1-dehydrogenase: G127AT_15670. Alternatively: beta-D-Glucose 6-phosphate + NAD+ <=> D-Glucono-1,5-lactone 6-phosphate + NADH + H+ (R10907, EC 1.1.1.363). Catalysed by glucose-6-phosphate 1-dehydrogenase: G127AT_15670.
(2) D-Glucono-1,5-lactone 6-phosphate => 6-Phospho-D-gluconate. D-Glucono-1,5-lactone 6-phosphate + H2O <=> 6-Phospho-D-gluconate (R02035, EC 3.1.1.31). Catalysed by 6-phosphogluconolactonase: pgl (G127AT_15660); 6-phosphogluconolactonase: G127AT_11955.
(3) 6-Phospho-D-gluconate => D-Ribulose 5-phosphate. 6-Phospho-D-gluconate + NADP+ <=> D-Ribulose 5-phosphate + CO2 + NADPH + H+ (R01528, EC 1.1.1.44). Catalysed by 6-phosphogluconate dehydrogenase: gndA (G127AT_12715). Alternatively: 6-Phospho-D-gluconate + NAD+ <=> D-Ribulose 5-phosphate + CO2 + NADH + H+ (R10221, EC 1.1.1.343). Catalysed by 6-phosphogluconate dehydrogenase: gndA.
(4) D-Ribulose 5-phosphate <=> D-Xylulose 5-phosphate (R01529, EC 5.1.3.1). Catalysed by ribulose-phosphate 3-epimerase: rpe (G127AT_15500).
(5) From the product of step 3: D-Ribulose 5-phosphate <=> D-Ribose 5-phosphate. D-Ribose 5-phosphate <=> D-Ribulose 5-phosphate (R01056, EC 5.3.1.6). Catalysed by ribose 5-phosphate isomerase B: G127AT_01560, G127AT_15070.
(6) D-Ribose 5-phosphate + D-Xylulose 5-phosphate <=> Sedoheptulose 7-phosphate + D-Glyceraldehyde 3-phosphate. Sedoheptulose 7-phosphate + D-Glyceraldehyde 3-phosphate <=> D-Ribose 5-phosphate + D-Xylulose 5-phosphate (R01641, EC 2.2.1.1). Catalysed by transketolase: G127AT_15685.
(7) Sedoheptulose 7-phosphate + D-Glyceraldehyde 3-phosphate <=> D-Erythrose 4-phosphate + D-Fructose 6-phosphate (R08575, EC 2.2.1.2). Catalysed by transaldolase: tal (G127AT_15680).
(8) D-Erythrose 4-phosphate + D-Xylulose 5-phosphate <=> D-Fructose 6-phosphate + D-Glyceraldehyde 3-phosphate. D-Fructose 6-phosphate + D-Glyceraldehyde 3-phosphate <=> D-Erythrose 4-phosphate + D-Xylulose 5-phosphate (R01067, EC 2.2.1.1). Catalysed by transketolase: G127AT_15685.
(9) D-Fructose 6-phosphate <=> alpha-D-Glucose 6-phosphate. alpha-D-Glucose 6-phosphate <=> D-Fructose 6-phosphate (R13199, EC 5.3.1.9). Catalysed by glucose-6-phosphate isomerase: G127AT_15675.
(10) alpha-D-Glucose 6-phosphate <=> beta-D-Glucose 6-phosphate (R02739, EC 5.3.1.9). Catalysed by glucose-6-phosphate isomerase: G127AT_15675.

Glycolysis (Embden-Meyerhof pathway), glucose => pyruvate (module M00001, complete in this genome):
(1) alpha-D-Glucose => alpha-D-Glucose 6-phosphate. ATP + alpha-D-Glucose <=> ADP + alpha-D-Glucose 6-phosphate (R01786, EC 2.7.1.2). Catalysed by glucokinase: G127AT_01260, G127AT_02345, G127AT_11530. Alternatively: Polyphosphate + alpha-D-Glucose <=> Polyphosphate + alpha-D-Glucose 6-phosphate (R02189, EC 2.7.1.63). Catalysed by polyphosphate glucokinase: G127AT_00665.
(2) alpha-D-Glucose 6-phosphate <=> D-Fructose 6-phosphate. Reaction R13199 (G127AT_15675), as in step 9 of module M00004.
(3) D-Fructose 6-phosphate => D-Fructose 1,6-bisphosphate. ATP + D-Fructose 6-phosphate <=> ADP + D-Fructose 1,6-bisphosphate (R00756, EC 2.7.1.11). Catalysed by ATP-dependent phosphofructokinase / diphosphate-dependent phosphofructokinase: G127AT_02295.
(4) D-Fructose 1,6-bisphosphate <=> Glycerone phosphate + D-Glyceraldehyde 3-phosphate (R01068, EC 4.1.2.13). Catalysed by fructose-bisphosphate aldolase, class II: fbaA (G127AT_12955).
(5) Glycerone phosphate <=> D-Glyceraldehyde 3-phosphate. D-Glyceraldehyde 3-phosphate <=> Glycerone phosphate (R01015, EC 5.3.1.1). Catalysed by triosephosphate isomerase (TIM): G127AT_01555, G127AT_15645.
(6) D-Glyceraldehyde 3-phosphate <=> 3-Phospho-D-glyceroyl phosphate. D-Glyceraldehyde 3-phosphate + Orthophosphate + NAD+ <=> 3-Phospho-D-glyceroyl phosphate + NADH + H+ (R01061, EC 1.2.1.12). Catalysed by glyceraldehyde 3-phosphate dehydrogenase (phosphorylating): G127AT_03765, gap (G127AT_05630), gap (G127AT_15635).
(7) 3-Phospho-D-glyceroyl phosphate <=> 3-Phospho-D-glycerate. ATP + 3-Phospho-D-glycerate <=> ADP + 3-Phospho-D-glyceroyl phosphate (R01512, EC 2.7.2.3). Catalysed by phosphoglycerate kinase: G127AT_15640.
(8) 3-Phospho-D-glycerate <=> 2-Phospho-D-glycerate. 2-Phospho-D-glycerate <=> 3-Phospho-D-glycerate (R01518, EC 5.4.2.11). Catalysed by 2,3-bisphosphoglycerate-dependent phosphoglycerate mutase: G127AT_11765.
(9) 2-Phospho-D-glycerate <=> Phosphoenolpyruvate. 2-Phospho-D-glycerate <=> Phosphoenolpyruvate + H2O (R00658, EC 4.2.1.11). Catalysed by enolase 1/2/3: eno (G127AT_12785).
(10) Phosphoenolpyruvate => Pyruvate. ATP + Pyruvate <=> ADP + Phosphoenolpyruvate (R00200, EC 2.7.1.40). Catalysed by pyruvate kinase: pyk (G127AT_15565).

Citrate cycle (TCA cycle, Krebs cycle) (module M00009, complete in this genome):
(1) Acetyl-CoA + Oxaloacetate <=> Citrate. Citrate + CoA <=> Acetyl-CoA + H2O + Oxaloacetate (R00351, EC 2.3.3.1). Catalysed by citrate synthase: G127AT_08780, G127AT_13365.
(2) Citrate => Isocitrate. Citrate <=> cis-Aconitate + H2O (R01325, EC 4.2.1.3). Catalysed by aconitate hydratase: acnA (G127AT_15165). Then: Isocitrate <=> cis-Aconitate + H2O (R01900, EC 4.2.1.3). Catalysed by aconitate hydratase: acnA. Alternatively: Citrate <=> Isocitrate (R01324, EC 4.2.1.3). Catalysed by aconitate hydratase: acnA.
(3) Isocitrate => 2-Oxoglutarate. Isocitrate + NADP+ <=> Oxalosuccinate + NADPH + H+ (R01899, EC 1.1.1.42). Catalysed by isocitrate dehydrogenase: G127AT_11490. Then: Oxalosuccinate <=> 2-Oxoglutarate + CO2 (R00268, EC 1.1.1.42). Catalysed by isocitrate dehydrogenase: G127AT_11490. Alternatively: Isocitrate + NADP+ <=> 2-Oxoglutarate + CO2 + NADPH + H+ (R00267, EC 1.1.1.42). Catalysed by isocitrate dehydrogenase: G127AT_11490.
(4) 2-Oxoglutarate + Enzyme N6-(lipoyl)lysine => [Dihydrolipoyllysine-residue succinyltransferase] S-succinyldihydrolipoyllysine. 2-Oxoglutarate + Thiamin diphosphate <=> 3-Carboxy-1-hydroxypropyl-ThPP + CO2 (R00621, EC 1.2.4.2). Catalysed by multifunctional 2-oxoglutarate metabolism enzyme: G127AT_02990. Then: 3-Carboxy-1-hydroxypropyl-ThPP + Enzyme N6-(lipoyl)lysine <=> [Dihydrolipoyllysine-residue succinyltransferase] S-succinyldihydrolipoyllysine + Thiamin diphosphate (R03316, EC 1.2.4.2). Catalysed by multifunctional 2-oxoglutarate metabolism enzyme: G127AT_02990. Alternatively: 2-Oxoglutarate + Enzyme N6-(lipoyl)lysine <=> [Dihydrolipoyllysine-residue succinyltransferase] S-succinyldihydrolipoyllysine + CO2 (R01700, EC 1.2.4.2). Catalysed by multifunctional 2-oxoglutarate metabolism enzyme: G127AT_02990.
(5) [Dihydrolipoyllysine-residue succinyltransferase] S-succinyldihydrolipoyllysine => Succinyl-CoA + Enzyme N6-(dihydrolipoyl)lysine. Succinyl-CoA + Enzyme N6-(dihydrolipoyl)lysine <=> CoA + [Dihydrolipoyllysine-residue succinyltransferase] S-succinyldihydrolipoyllysine (R02570, EC 2.3.1.61). Catalysed by multifunctional 2-oxoglutarate metabolism enzyme: G127AT_02990.
(6) Enzyme N6-(dihydrolipoyl)lysine => Enzyme N6-(lipoyl)lysine. Enzyme N6-(dihydrolipoyl)lysine + NAD+ <=> Enzyme N6-(lipoyl)lysine + NADH + H+ (R07618, EC 1.8.1.4). Catalysed by dihydrolipoyl dehydrogenase: lpdA (G127AT_00610), lpdA (G127AT_06475).
(7) Succinyl-CoA <=> Succinate. ATP + Succinate + CoA <=> ADP + Orthophosphate + Succinyl-CoA (R00405, EC 6.2.1.5). Catalysed by succinyl-CoA synthetase alpha subunit: sucD (G127AT_11410); succinyl-CoA synthetase beta subunit: sucC (G127AT_11405).
(8) Succinate <=> Fumarate. Quinone + Succinate <=> Hydroquinone + Fumarate (R02164, EC 1.3.5.1). Catalysed by succinate dehydrogenase flavoprotein subunit: G127AT_03595; succinate dehydrogenase iron-sulfur subunit: G127AT_03600; succinate dehydrogenase cytochrome b subunit: sdhC (G127AT_03585); succinate dehydrogenase membrane anchor subunit: G127AT_03590.
(9) Fumarate <=> (S)-Malate. (S)-Malate <=> Fumarate + H2O (R01082, EC 4.2.1.2). Catalysed by fumarate hydratase, class II: G127AT_12920.
(10) (S)-Malate => Oxaloacetate. (S)-Malate + NAD+ <=> Oxaloacetate + NADH + H+ (R00342, EC 1.1.1.37). Catalysed by malate dehydrogenase: G127AT_05105. Alternatively: (S)-Malate + Quinone <=> Oxaloacetate + Hydroquinone (R00361, EC 1.1.5.4). Catalysed by malate dehydrogenase (quinone): G127AT_11315.

Methylcitrate cycle (module M00982, complete in this genome):
(1) Oxaloacetate + Propanoyl-CoA <=> 2-Methylcitrate. Reaction R00931. No gene is listed for this step.
(2) 2-Methylcitrate => 2-Methyl-trans-aconitate. Reaction R11263. No gene is listed for this step.
(3) 2-Methyl-trans-aconitate => (Z)-But-2-ene-1,2,3-tricarboxylate. Reaction R11264. No gene is listed for this step.
* Alternative to steps 2-3: 2-Methylcitrate => (Z)-But-2-ene-1,2,3-tricarboxylate. 2-Methylcitrate <=> (Z)-But-2-ene-1,2,3-tricarboxylate + H2O (R04424, EC 4.2.1.79). Catalysed by 2-methylcitrate dehydratase: G127AT_08760.
(4) (Z)-But-2-ene-1,2,3-tricarboxylate <=> (2S,3R)-3-Hydroxybutane-1,2,3-tricarboxylate. (2S,3R)-3-Hydroxybutane-1,2,3-tricarboxylate <=> (Z)-But-2-ene-1,2,3-tricarboxylate + H2O (R04425, EC 4.2.1.99). Catalysed by aconitate hydratase A / 2-methylisocitrate dehydratase: acnA.
(5) (2S,3R)-3-Hydroxybutane-1,2,3-tricarboxylate <=> Succinate. (2S,3R)-3-Hydroxybutane-1,2,3-tricarboxylate <=> Pyruvate + Succinate (R00409, EC 4.1.3.30). Catalysed by isocitrate/methylisocitrate lyase: aceA (G127AT_10255); methylisocitrate lyase: prpB (G127AT_08765).
(6) Succinate <=> Fumarate. Reaction R02164 (G127AT_03595, G127AT_03600, sdhC, G127AT_03590), as in step 8 of module M00009.
(7) Fumarate <=> (S)-Malate. Reaction R01082 (G127AT_12920), as in step 9 of module M00009.
(8) (S)-Malate => Oxaloacetate. Reaction R00342 (G127AT_05105), as in step 10 of module M00009. Alternatively: Reaction R00361 (G127AT_11315), as in step 10 of module M00009.

Glyoxylate cycle (module M00012, complete in this genome):
(1) Acetyl-CoA + Oxaloacetate <=> Citrate. Reaction R00351 (G127AT_08780, G127AT_13365), as in step 1 of module M00009.
(2) Citrate => cis-Aconitate. Reaction R01325 (acnA), as in step 2 of module M00009.
(3) cis-Aconitate => Isocitrate. Reaction R01900 (acnA), as in step 2 of module M00009.
(4) Isocitrate => Glyoxylate. Isocitrate <=> Succinate + Glyoxylate (R00479, EC 4.1.3.1). Catalysed by isocitrate/methylisocitrate lyase: aceA.
(5) Acetyl-CoA + Glyoxylate <=> (S)-Malate. (S)-Malate + CoA <=> Acetyl-CoA + H2O + Glyoxylate (R00472, EC 2.3.3.9). Catalysed by malate synthase: aceB (G127AT_10260).
(6) (S)-Malate <=> Oxaloacetate. Reaction R00342 (G127AT_05105), as in step 10 of module M00009.

Glycine cleavage system (module M00621, complete in this genome):
(1) Glycine + Lipoylprotein <=> [Protein]-S8-aminomethyldihydrolipoyllysine + CO2 (R03425, EC 1.4.4.2). Catalysed by glycine cleavage system P protein (glycine dehydrogenase): gcvP (G127AT_13300).
(2) [Protein]-S8-aminomethyldihydrolipoyllysine + Tetrahydrofolate <=> Dihydrolipoylprotein + 5,10-Methylenetetrahydrofolate + Ammonia (R04125, EC 2.1.2.10). Catalysed by glycine cleavage system T protein (aminomethyltransferase): gcvT (G127AT_13290).
(3) Dihydrolipoylprotein => Lipoylprotein. Dihydrolipoylprotein + NAD+ <=> Lipoylprotein + NADH + H+ (R03815, EC 1.8.1.4). Catalysed by dihydrolipoyl dehydrogenase: lpdA.
(4) From the substrate of step 2: Glycine + Tetrahydrofolate => Ammonia + 5,10-Methylenetetrahydrofolate. Glycine + Tetrahydrofolate + NAD+ <=> 5,10-Methylenetetrahydrofolate + Ammonia + CO2 + NADH + H+ (R01221, EC 1.4.1.27). Catalysed by glycine cleavage system P protein (glycine dehydrogenase): gcvP; dihydrolipoyl dehydrogenase: lpdA; glycine cleavage system T protein (aminomethyltransferase): gcvT; glycine cleavage system H protein: gcvH (G127AT_13295).

Serine biosynthesis, glycerate-3P => serine (module M00020, complete in this genome):
(1) 3-Phospho-D-glycerate => 3-Phosphonooxypyruvate. 3-Phospho-D-glycerate + NAD+ <=> 3-Phosphonooxypyruvate + NADH + H+ (R01513, EC 1.1.1.95). Catalysed by D-3-phosphoglycerate dehydrogenase / 2-oxoglutarate reductase: G127AT_13915.
(2) 3-Phosphonooxypyruvate => O-Phospho-L-serine. O-Phospho-L-serine + 2-Oxoglutarate <=> 3-Phosphonooxypyruvate + L-Glutamate (R04173, EC 2.6.1.52). Catalysed by phosphoserine aminotransferase: G127AT_11930.
(3) O-Phospho-L-serine => L-Serine. O-Phospho-L-serine + H2O <=> L-Serine + Orthophosphate (R00582, EC 3.1.3.3). Catalysed by phosphoserine phosphatase: serB (G127AT_00170).

Cysteine biosynthesis, serine => cysteine (module M00021, complete in this genome):
(1) L-Serine => O-Acetyl-L-serine. L-Serine + Acetyl-CoA <=> O-Acetyl-L-serine + CoA (R00586, EC 2.3.1.30). Catalysed by serine O-acetyltransferase: cysE (G127AT_02715).
(2) O-Acetyl-L-serine + Hydrogen sulfide => L-Cysteine. O-Acetyl-L-serine + Hydrogen sulfide <=> L-Cysteine + Acetate (R00897, EC 2.5.1.47). Catalysed by cysteine synthase: cysK (G127AT_02710).

Phosphate acetyltransferase-acetate kinase pathway, acetyl-CoA => acetate (module M00579, complete in this genome):
(1) Acetyl-CoA <=> Acetyl phosphate. Acetyl-CoA + Orthophosphate <=> CoA + Acetyl phosphate (R00230, EC 2.3.1.8). Catalysed by phosphate acetyltransferase: pta (G127AT_11255).
(2) Acetyl phosphate <=> Acetate. ATP + Acetate <=> ADP + Acetyl phosphate (R00315, EC 2.7.2.1). Catalysed by acetate kinase: G127AT_11260.

Reductive pentose phosphate cycle (Calvin cycle) (module M00165, partly present):
(1) CO2 + D-Ribulose 1,5-bisphosphate => 3-Phospho-D-glycerate. Reaction R00024. No gene is listed for this step.
(2) 3-Phospho-D-glycerate <=> 3-Phospho-D-glyceroyl phosphate. Reaction R01512 (G127AT_15640), as in step 7 of module M00001.
(3) 3-Phospho-D-glyceroyl phosphate <=> D-Glyceraldehyde 3-phosphate. Reaction R01061 (G127AT_03765, gap), as in step 6 of module M00001.
(4) D-Glyceraldehyde 3-phosphate <=> Glycerone phosphate. Reaction R01015 (G127AT_01555, G127AT_15645), as in step 5 of module M00001.
(5) D-Glyceraldehyde 3-phosphate + Glycerone phosphate <=> D-Fructose 1,6-bisphosphate. Reaction R01068 (fbaA), as in step 4 of module M00001.
(6) D-Fructose 1,6-bisphosphate => D-Fructose 6-phosphate. D-Fructose 1,6-bisphosphate + H2O <=> D-Fructose 6-phosphate + Orthophosphate (R00762, EC 3.1.3.11). Catalysed by fructose-1,6-bisphosphatase II: glpX (G127AT_12960).
(7) D-Fructose 6-phosphate + D-Glyceraldehyde 3-phosphate <=> D-Erythrose 4-phosphate + D-Xylulose 5-phosphate. Reaction R01067 (G127AT_15685), as in step 8 of module M00004.
(8) D-Erythrose 4-phosphate + Glycerone phosphate => Sedoheptulose 1,7-bisphosphate. Sedoheptulose 1,7-bisphosphate <=> Glycerone phosphate + D-Erythrose 4-phosphate (R01829, EC 4.1.2.13). Catalysed by fructose-bisphosphate aldolase, class II: fbaA.
(9) From the product of step 7: D-Erythrose 4-phosphate + D-Fructose 6-phosphate <=> Sedoheptulose 7-phosphate + D-Glyceraldehyde 3-phosphate. Reaction R08575 (tal), as in step 7 of module M00004.
(10) From the product of step 8: Sedoheptulose 1,7-bisphosphate => Sedoheptulose 7-phosphate. Reaction R01845. No gene is listed for this step.
(11) Sedoheptulose 7-phosphate + D-Glyceraldehyde 3-phosphate <=> D-Ribose 5-phosphate + D-Xylulose 5-phosphate. Reaction R01641 (G127AT_15685), as in step 6 of module M00004.
(12) D-Ribose 5-phosphate <=> D-Ribulose 5-phosphate. Reaction R01056 (G127AT_01560, G127AT_15070), as in step 5 of module M00004.
(13) From the product of step 11: D-Xylulose 5-phosphate <=> D-Ribulose 5-phosphate. Reaction R01529 (rpe), as in step 4 of module M00004.
(14) D-Ribulose 5-phosphate => D-Ribulose 1,5-bisphosphate. Reaction R01523. No gene is listed for this step.

Semi-phosphorylative Entner-Doudoroff pathway, gluconate => glycerate-3P (module M00308, partly present):
(1) D-Gluconic acid => 2-Dehydro-3-deoxy-D-gluconate. Reaction R01538. No gene is listed for this step.
(2) 2-Dehydro-3-deoxy-D-gluconate => 2-Dehydro-3-deoxy-6-phospho-D-gluconate. ATP + 2-Dehydro-3-deoxy-D-gluconate <=> ADP + 2-Dehydro-3-deoxy-6-phospho-D-gluconate (R01541, EC 2.7.1.45). Catalysed by 2-dehydro-3-deoxygluconokinase: G127AT_06055, G127AT_11310.
(3) 2-Dehydro-3-deoxy-6-phospho-D-gluconate <=> D-Glyceraldehyde 3-phosphate + Pyruvate (R05605, EC 4.1.2.14). Catalysed by 2-dehydro-3-deoxyphosphogluconate aldolase / (4S)-4-hydroxy-2-oxoglutarate aldolase: G127AT_09035.
(4) D-Glyceraldehyde 3-phosphate <=> 3-Phospho-D-glyceroyl phosphate. Reaction R01061 (G127AT_03765, gap), as in step 6 of module M00001.
(5) 3-Phospho-D-glyceroyl phosphate <=> 3-Phospho-D-glycerate. Reaction R01512 (G127AT_15640), as in step 7 of module M00001.

Further reactions:
* Acetyl-CoA => Malonyl-CoA. ATP + Acetyl-CoA + HCO3- <=> ADP + Orthophosphate + Malonyl-CoA (R00742, EC 6.4.1.2). Catalysed by acetyl-CoA/propionyl-CoA/long-chain acyl-CoA carboxylase, biotin carboxylase, biotin carboxyl carrier protein: G127AT_03515, G127AT_13950.
* 3-Hydroxypropionyl-CoA => Propenoyl-CoA. 3-Hydroxypropionyl-CoA <=> Propenoyl-CoA + H2O (R03045, EC 4.2.1.17). Catalysed by 3-hydroxyacyl-CoA dehydrogenase / enoyl-CoA hydratase / 3-hydroxybutyryl-CoA epimerase: G127AT_10745.
* Propanoyl-CoA => (S)-Methylmalonyl-CoA. ATP + Propanoyl-CoA + HCO3- <=> ADP + Orthophosphate + (S)-Methylmalonyl-CoA (R01859, EC 6.4.1.3). Catalysed by acetyl-CoA/propionyl-CoA/long-chain acyl-CoA carboxylase, biotin carboxylase, biotin carboxyl carrier protein: G127AT_03515, G127AT_13950; propionyl-CoA/long-chain acyl-CoA carboxylase carboxyl transferase subunit: G127AT_03455.
* Crotonoyl-CoA <=> (S)-3-Hydroxybutanoyl-CoA. (S)-3-Hydroxybutanoyl-CoA <=> Crotonoyl-CoA + H2O (R03026, EC 4.2.1.150, 4.2.1.17). Catalysed by short-chain-enoyl-CoA hydratase: G127AT_05950, G127AT_13345; 3-hydroxyacyl-CoA dehydrogenase / enoyl-CoA hydratase / 3-hydroxybutyryl-CoA epimerase: G127AT_10745.
* (S)-3-Hydroxybutanoyl-CoA <=> Acetoacetyl-CoA. (S)-3-Hydroxybutanoyl-CoA + NAD+ <=> Acetoacetyl-CoA + NADH + H+ (R01975, EC 1.1.1.35). Catalysed by 3-hydroxyacyl-CoA dehydrogenase / enoyl-CoA hydratase / 3-hydroxybutyryl-CoA epimerase: G127AT_10745.
* Acetoacetyl-CoA <=> Acetyl-CoA. 2 Acetyl-CoA <=> CoA + Acetoacetyl-CoA (R00238, EC 2.3.1.9). Catalysed by acetyl-CoA C-acetyltransferase: G127AT_02490, G127AT_07410, G127AT_10740.
* Pyruvate => Oxaloacetate. ATP + Pyruvate + HCO3- <=> ADP + Orthophosphate + Oxaloacetate (R00344, EC 6.4.1.1). Catalysed by pyruvate carboxylase: G127AT_01280.
* Hydrogen peroxide => Oxygen. 2 Hydrogen peroxide <=> Oxygen + 2 H2O (R00009, EC 1.11.1.6). Catalysed by catalase: G127AT_06370.
* Glycine => L-Serine. 5,10-Methylenetetrahydrofolate + Glycine + H2O <=> Tetrahydrofolate + L-Serine (R00945, EC 2.1.2.1). Catalysed by glycine hydroxymethyltransferase: G127AT_11595.
* (S)-Malate <=> Pyruvate. (S)-Malate + NAD+ <=> Pyruvate + CO2 + NADH + H+ (R00214, EC 1.1.1.38). Catalysed by malate dehydrogenase (oxaloacetate-decarboxylating): G127AT_11685.
* Acetate => Acetyl-CoA. ATP + Acetate + CoA <=> AMP + Diphosphate + Acetyl-CoA (R00235, EC 6.2.1.1). Catalysed by acetyl-CoA synthetase: acs (G127AT_04140).
* 10-Formyltetrahydrofolate => 5,10-Methenyltetrahydrofolate. 5,10-Methenyltetrahydrofolate + H2O <=> 10-Formyltetrahydrofolate + H+ (R01655, EC 3.5.4.9). Catalysed by methylenetetrahydrofolate dehydrogenase (NADP+) / methenyltetrahydrofolate cyclohydrolase: G127AT_11600.
* 5,10-Methenyltetrahydrofolate => 5,10-Methylenetetrahydrofolate. 5,10-Methylenetetrahydrofolate + NADP+ <=> 5,10-Methenyltetrahydrofolate + NADPH (R01220, EC 1.5.1.5). Catalysed by methylenetetrahydrofolate dehydrogenase (NADP+) / methenyltetrahydrofolate cyclohydrolase: G127AT_11600.
* 5,10-Methylenetetrahydrofolate => 5-Methyltetrahydrofolate. 5-Methyltetrahydrofolate + NAD+ <=> 5,10-Methylenetetrahydrofolate + NADH + H+ (R07168, EC 1.5.1.54). Catalysed by methylenetetrahydrofolate reductase (NADH): G127AT_01870.
* Propanoyl-CoA => Propenoyl-CoA. Propanoyl-CoA + Oxygen <=> Propenoyl-CoA + Hydrogen peroxide (R12356, EC 1.3.3.6). Catalysed by acyl-CoA oxidase: G127AT_05115.
* 3-Oxopropanoate => Acetyl-CoA. 3-Oxopropanoate + CoA + NAD+ <=> Acetyl-CoA + CO2 + NADH + H+ (R00705, EC 1.2.1.18, 1.2.1.27). Catalysed by malonate-semialdehyde dehydrogenase (acetylating) / methylmalonate-semialdehyde dehydrogenase: G127AT_07145.
* 3-Oxopropanoate => Acetyl-CoA. 3-Oxopropanoate + CoA + NADP+ <=> Acetyl-CoA + CO2 + NADPH + H+ (R00706, EC 1.2.1.18). Catalysed by malonate-semialdehyde dehydrogenase (acetylating) / methylmalonate-semialdehyde dehydrogenase: G127AT_07145.
* D-Ribose 5-phosphate <=> 5-Phospho-alpha-D-ribose 1-diphosphate. ATP + D-Ribose 5-phosphate <=> AMP + 5-Phospho-alpha-D-ribose 1-diphosphate (R01049, EC 2.7.6.1). Catalysed by ribose-phosphate pyrophosphokinase: G127AT_12690.
* Pyruvate => Acetyl-CoA. Pyruvate + CoA + NAD+ <=> Acetyl-CoA + CO2 + NADH + H+ (R00209, EC 1.2.1.104). Catalysed by pyruvate dehydrogenase E1 component: aceE (G127AT_00700); dihydrolipoyl dehydrogenase: lpdA; pyruvate dehydrogenase E2 component (dihydrolipoyllysine-residue acetyltransferase): G127AT_00615.
* Butanoyl-CoA => Crotonoyl-CoA. Butanoyl-CoA + FAD <=> FADH2 + Crotonoyl-CoA (R01175, EC 1.3.3.6). Catalysed by acyl-CoA oxidase: G127AT_05115.
* (S)-3-Hydroxybutanoyl-CoA <=> Acetoacetyl-CoA. (S)-3-Hydroxybutanoyl-CoA + NADP+ <=> Acetoacetyl-CoA + NADPH + H+ (R01976, EC 1.1.1.157). Catalysed by 3-hydroxybutyryl-CoA dehydrogenase: G127AT_05945.
* 2-Oxoglutarate => Succinyl-CoA. 2-Oxoglutarate + CoA + NAD+ <=> Succinyl-CoA + CO2 + NADH + H+ (R08549, EC 1.2.1.105). Catalysed by dihydrolipoyl dehydrogenase: lpdA; multifunctional 2-oxoglutarate metabolism enzyme: G127AT_02990.
* alpha-D-Glucose 6-phosphate <=> beta-D-Fructose 6-phosphate (R02740, EC 5.3.1.9). Catalysed by glucose-6-phosphate isomerase: G127AT_15675.
* L-Serine => Ammonia + Pyruvate. L-Serine <=> Pyruvate + Ammonia (R00220, EC 4.3.1.17, 4.3.1.19). Catalysed by L-serine dehydratase: G127AT_12235; threonine dehydratase: G127AT_12860.
* D-Gluconic acid => 6-Phospho-D-gluconate. ATP + D-Gluconic acid <=> ADP + 6-Phospho-D-gluconate (R01737, EC 2.7.1.12). Catalysed by gluconokinase: G127AT_06635, G127AT_12720.

Modules complete in this genome:
* Serine biosynthesis, glycerate-3P => serine (M00020)
* Cysteine biosynthesis, serine => cysteine (M00021)
* Citrate cycle, first carbon oxidation, oxaloacetate => 2-oxoglutarate (M00010)
* Citrate cycle, second carbon oxidation, 2-oxoglutarate => oxaloacetate (M00011)
* Glyoxylate cycle (M00012)
* Glycolysis, core module involving three-carbon compounds (M00002)
* Pentose phosphate pathway (Pentose phosphate cycle) (M00004)
* PRPP biosynthesis, ribose-5P => PRPP (M00005)
* Pentose phosphate pathway, oxidative phase, glucose-6P => ribulose-5P (M00006)
* Glycolysis (Embden-Meyerhof pathway), glucose => pyruvate (M00001)
* Pentose phosphate pathway, non-oxidative phase, fructose-6P => ribose-5P (M00007)
* Citrate cycle (TCA cycle, Krebs cycle) (M00009)
* Glycine cleavage system (M00621)
* Phosphate acetyltransferase-acetate kinase pathway, acetyl-CoA => acetate (M00579)
* Pyruvate oxidation, pyruvate => acetyl-CoA (M00307)
* Methylcitrate cycle (M00982)
